382_genome (pavan-kumar-s/community_modelling): L-glutamine biosynthesis I
Organism: an organism or community that the file does not name
3 reactions and 1 gene.

1. L-Glutamate:ammonia ligase (ADP-forming), EC 6.3.1.2
   NH3 + ATP + L-Glutamate → Phosphate + H+ + ADP + L-Glutamine  (cytosol)
   Genes: NODE_1_2639218_2637812

2. glutamine synthetase, putative, EC 6.3.1.2
   NH3 + ATP + Undecaprenyl-diphospho-N-acetylmuramoyl-(N-acetylglucosamine)-L-alanyl-D-glutamyl-L-lysyl-D-alanyl-D-alanine → Phosphate + H+ + ADP + Undecaprenyl-diphospho-N-acetylmuramoyl-(N-acetylglucosamine)-L-alanyl-D-glutaminyl-L-lysyl-D-alanyl-D-alanine  (cytosol)
   Genes: NODE_1_2639218_2637812

3. glutamine synthetase, putative, EC 6.3.1.2
   NH3 + ATP + Undecaprenyl-diphospho-N-acetylmuramoyl--N-acetylglucosamine-L-ala-D-glu-meso-2-6-diaminopimeloyl-D-ala-D-ala → Phosphate + H+ + ADP + Undecaprenyl-diphospho-N-acetylmuramoyl-(N-acetylglucosamine)-L-alanyl-D-glutaminyl-meso-2,6-diaminopimeloyl-D-alanyl-D-alanine  (cytosol)
   Genes: NODE_1_2639218_2637812